Glutamate metabolism in Bacillus cereus BAG1X2 1
Subsystem of AGORA2 Bacillus cereus BAG1X2 1, a genome-scale metabolic model of Bacillus cereus BAG1X2 1, version 2.01. It holds 15 reactions and 25 genes.

1. 1-pyrroline-5-carboxylate dehydrogenase, EC 1.5.1.12
   1-Pyrroline-5-carboxylate + 2 H2O + NAD+ -> L-glutamate + H+ + NADH  (cytosol)
   Genes: ICI_RS01180

2. ATP:L-glutamate 1-phosphotransferase
   ATP + L-glutamate + H+ <-> ADP + L-Glutamyl 1-phosphate  (cytosol)
   Genes: ICI_RS24595 or WP_001036333.1

3. Glutamine Synthetase, EC 6.3.1.2
   ATP + L-glutamate + Ammonium -> ADP + L-glutamine + H+ + phosphate  (cytosol)
   Genes: 1053173.3.3576_18.peg

4. L-Glutamine:D-glutamyl-peptide 5-glutamyltransferase
   D-Glutamyl-peptide + L-glutamine <-> 5-L-Glutamyl-D-glutamyl-peptide + Ammonium  (cytosol)
   Genes: WP_000635339.1 or ICI_RS18830

5. glutaminase, EC 1.4.1.13, 1.4.7.1, 3.5.1.2, 3.5.1.38, 4.3.3.6, 6.3.4.2, 6.3.5.2, 6.3.5.4, 6.3.5.5
   L-glutamine + H2O -> L-glutamate + Ammonium  (cytosol)
   Genes: 1053173.3.362.peg or 1053173.3.5868.peg

6. Glutamate Decarboxylase, EC 4.1.1.15
   L-glutamate + H+ -> 4-Aminobutanoate + CO2  (cytosol)
   Genes: (WP_016082861.1 or ICI_RS28215) or (WP_016080448.1 or ICI_RS18825 or WP_016079528.1)

7. 4-aminobutyrate transaminase, EC 2.6.1.19
   4-Aminobutanoate + 2-Oxoglutarate -> L-glutamate + Succinic semialdehyde  (cytosol)
   Genes: ICI_RS01250

8. glutamate dehydrogenase (NAD), EC 1.4.1.4
   L-glutamate + H2O + NAD+ -> 2-Oxoglutarate + H+ + NADH + Ammonium  (cytosol)
   Genes: 1053173.3.1336_6.peg

9. D-alanine transaminase, EC 2.6.1.21
   2-Oxoglutarate + D-alanine <-> D-Glutamate + Pyruvate  (cytosol)
   Genes: (ICI_RS10300 or ICI_RS25095) or (WP_016079704.1 or WP_016081777.1)

10. D-Glutamate hydro-lyase (cyclizing)
   D-Glutamate <-> 5-Oxo-D-proline + H2O  (cytosol)
   Genes: WP_000621693.1 or ICI_RS21235

11. glutamate racemase, EC 5.1.1.3
   D-Glutamate <-> L-glutamate  (cytosol)
   Genes: 1053173.3.4395.peg

12. glutamate dehydrogenase (NADP), EC 1.4.1.4
   L-glutamate + H2O + NADP+ <-> 2-Oxoglutarate + H+ + NADPH + Ammonium  (cytosol)
   Genes: 1053173.3.1336_2.peg

13. L-Glutamate:NADP+ oxidoreductase (transaminating), EC 1.4.1.13
   2 L-glutamate + NADP+ <-> 2-Oxoglutarate + L-glutamine + H+ + NADPH  (cytosol)
   Genes: ICI_RS02010 and unknown gene

14. glutamate synthase (NADH2), EC 1.4.1.13
   2-Oxoglutarate + L-glutamine + H+ + NADH -> 2 L-glutamate + NAD+  (cytosol)
   Genes: 1053173.3.390_1.peg

15. 1-pyrroline-5-carboxylate dehydrogenase, EC 1.5.1.12
   L-Glutamate 5-semialdehyde + H2O + NAD+ -> L-glutamate + 2 H+ + NADH  (cytosol)
   Genes: ICI_RS01180

Genes: ICI_RS01250, ICI_RS10300, ICI_RS25095, WP_016079704.1, WP_016081777.1, ICI_RS24595, WP_001036333.1, 1053173.3.3576_18.peg, WP_016082861.1, ICI_RS28215, WP_016080448.1, ICI_RS18825, WP_016079528.1, 1053173.3.1336_6.peg, 1053173.3.1336_2.peg, WP_000635339.1, ICI_RS18830, WP_000621693.1, ICI_RS21235, 1053173.3.362.peg, 1053173.3.5868.peg, ICI_RS02010, 1053173.3.4395.peg, 1053173.3.390_1.peg, ICI_RS01180